Ascorbate and aldarate metabolism in Bacillus vallismortis
Subsystem of 72361.9 (emmamglass/ProbioticsAndWomensHealth), a genome-scale metabolic model of Bacillus vallismortis. It holds 9 reactions and 12 genes.
The model file names no subsystems; reactions are grouped by the subsystem or pathway that their identifiers have in BiGG, VMH, KEGG or MetaCyc, so a group may be only a fragment of its pathway.
The model names genes by KEGG entries, such as ocn:CUC15_17000. These are probably homologs, not this organism's own genes.

- L-Ascorbate + Protein N-pros-phosphohistidine ⇌ L-Ascorbate 6-phosphate + Protein histidine in the cytosol. rxn07486 (EC 2.7.1.69), encoded by ocn:CUC15_17000 or bcir:C2I06_15950.
- Glucurone + 2 H2O + NAD ⇌ NADH + 3 H+ + D-Glucarate in the cytosol. D-Glucuronolactone:NAD+ oxidoreductase (EC 1.2.1.3), encoded by bst:GYO_2333 or bsr:I33_4157 or bst:GYO_4287 or bjs:MY9_3891 or bfd:NCTC4823_01197.
- D-Glucarate ⇌ 5-Dehydro-4-deoxy-D-glucarate + H2O in the cytosol. D-Glucarate hydro-lyase (EC 4.2.1.40), encoded by bst:GYO_0448.
- 5-Dehydro-4-deoxy-D-glucarate + H+ → H2O + CO2 + 2,5-Dioxopentanoate in the cytosol. 5-Dehydro-4-deoxy-D-glucarate hydro-lyase (decarboxylating) (EC 4.2.1.41), encoded by bsr:I33_0286.
- D-Glucarate ⇌ 2-Dehydro-3-deoxy-D-glucarate + H2O in the cytosol. D-glucarate hydro-lyase (EC 4.2.1.40), encoded by bst:GYO_0448.
- L-Gulonolactone + O2 → L-xylo-Hexulonolactone + H2O2 in the cytosol. L-Gulono-1,4-Lactone:Oxygen 2-Oxidoreductase (EC 1.1.3.8), encoded by prn:BW723_08345.
- L-Ascorbate + H+ ⇌ L-xylo-Hexulonolactone in the cytosol. rxn00449 (EC 1.1.3.8), encoded by prn:BW723_08345.
- D-Mucic acid → H2O + 5-Dehydro-4-deoxy-D-glucarate in the cytosol. D-galactarate hydro-lyase (EC 4.2.1.42), encoded by bss:BSUW23_01285.
- NAD + alpha-L-Arabinose ⇌ L-Arabinono-1,4-lactone + NADH + H+ in the cytosol. L-Arabinose:NAD+ 1-oxidoreductase (EC 1.1.1.46), encoded by hvo:HVO_B0032.